One subsystem of pcSecKmarx_NG (edkerk/pcSecYeastSpecies), a genome-scale metabolic model of an organism or community that the file does not name: 21501 reactions and 269 genes (part 39 of 104).
The model file names no subsystems; reactions are grouped by the subsystem or pathway that their identifiers have in BiGG, VMH, KEGG or MetaCyc, so a group may be only a fragment of its pathway.

reaction | equation | compartment | EC | gene rule | PMID
r_0523_complex_formation | KLMA 50381 folding[Golgi] [Golgi] -> r 0523 complex [cytoplasm] | several | - | - | -
r_0525_2_complex_formation | KLMA 30679 folding [mitochondrion] -> r 0525 2 complex [cytoplasm] | several | - | - | -
r_0527_complex_formation | KLMA 50381 folding[Golgi] [Golgi] -> r 0527 complex [cytoplasm] | several | - | - | -
r_0530_complex_formation | KLMA 50381 folding[Golgi] [Golgi] -> r 0530 complex [cytoplasm] | several | - | - | -
r_0535_1_complex_formation | KLMA 30281 folding[Golgi] [Golgi] -> r 0535 1 complex [cytoplasm] | several | - | - | -
r_0535_3_complex_formation | KLMA 50381 folding[Golgi] [Golgi] -> r 0535 3 complex [cytoplasm] | several | - | - | -
r_0537_2_complex_formation | KLMA 30679 folding [mitochondrion] -> r 0537 2 complex [cytoplasm] | several | - | - | -
r_0549_2_complex_formation | KLMA 30679 folding [mitochondrion] -> r 0549 2 complex [cytoplasm] | several | - | - | -
r_0551_2_complex_formation | KLMA 30679 folding [mitochondrion] -> r 0551 2 complex [cytoplasm] | several | - | - | -
r_0565_complex_formation | KLMA 50381 folding[Golgi] [Golgi] -> r 0565 complex [cytoplasm] | several | - | - | -
r_0569_complex_formation | KLMA 50381 folding[Golgi] [Golgi] -> r 0569 complex [cytoplasm] | several | - | - | -
r_0575_2_complex_formation | KLMA 30679 folding [mitochondrion] -> r 0575 2 complex [cytoplasm] | several | - | - | -
r_0583_fwd_complex_formation | KLMA 70448 folding [nucleus] -> r 0583 fwd complex [cytoplasm] | several | - | - | -
r_0583_rvs_complex_formation | KLMA 70448 folding [nucleus] -> r 0583 rvs complex [cytoplasm] | several | - | - | -
r_0584_fwd_complex_formation | KLMA 40139 folding [mitochondrion] -> r 0584 fwd complex [cytoplasm] | several | - | - | -
r_0584_rvs_complex_formation | KLMA 40139 folding [mitochondrion] -> r 0584 rvs complex [cytoplasm] | several | - | - | -
r_0591_2_fwd_complex_formation | KLMA 40083 folding [peroxisome] -> r 0591 2 fwd complex [cytoplasm] | several | - | - | -
r_0591_2_rvs_complex_formation | KLMA 40083 folding [peroxisome] -> r 0591 2 rvs complex [cytoplasm] | several | - | - | -
r_0592_2_fwd_complex_formation | KLMA 40083 folding [peroxisome] -> r 0592 2 fwd complex [cytoplasm] | several | - | - | -
r_0592_2_rvs_complex_formation | KLMA 40083 folding [peroxisome] -> r 0592 2 rvs complex [cytoplasm] | several | - | - | -
r_0597_complex_formation | KLMA 30424 folding [mitochondrion] -> r 0597 complex [cytoplasm] | several | - | - | -
r_0598_complex_formation | KLMA 30424 folding [mitochondrion] -> r 0598 complex [cytoplasm] | several | - | - | -
r_0605_1_fwd_complex_formation | KLMA 80395 folding [mitochondrion] -> r 0605 1 fwd complex [cytoplasm] | several | - | - | -
r_0605_1_rvs_complex_formation | KLMA 80395 folding [mitochondrion] -> r 0605 1 rvs complex [cytoplasm] | several | - | - | -
r_0609_2_fwd_complex_formation | KLMA 50297 folding [mitochondrion] -> r 0609 2 fwd complex [cytoplasm] | several | - | - | -
r_0609_2_rvs_complex_formation | KLMA 50297 folding [mitochondrion] -> r 0609 2 rvs complex [cytoplasm] | several | - | - | -
r_0610_1_complex_formation | KLMA 10437 folding [peroxisome] -> r 0610 1 complex [cytoplasm] | several | - | - | -
r_0610_2_complex_formation | KLMA 20774 folding [peroxisome] -> r 0610 2 complex [cytoplasm] | several | - | - | -
r_0610_3_complex_formation | KLMA 30640 folding [peroxisome] -> r 0610 3 complex [cytoplasm] | several | - | - | -
r_0615_complex_formation | KLMA 30530 folding [mitochondrion] -> r 0615 complex [cytoplasm] | several | - | - | -
r_0616_1_fwd_complex_formation | KLMA 50050 folding [mitochondrion] -> r 0616 1 fwd complex [cytoplasm] | several | - | - | -
r_0616_1_rvs_complex_formation | KLMA 50050 folding [mitochondrion] -> r 0616 1 rvs complex [cytoplasm] | several | - | - | -
r_0617_1_fwd_complex_formation | KLMA 50050 folding [mitochondrion] -> r 0617 1 fwd complex [cytoplasm] | several | - | - | -
r_0617_1_rvs_complex_formation | KLMA 50050 folding [mitochondrion] -> r 0617 1 rvs complex [cytoplasm] | several | - | - | -
r_0618_complex_formation | KLMA 50297 folding [mitochondrion] -> r 0618 complex [cytoplasm] | several | - | - | -
r_0619_complex_formation | KLMA 50297 folding [mitochondrion] -> r 0619 complex [cytoplasm] | several | - | - | -
r_0636_complex_formation | KLMA 50333 folding [mitochondrion] -> r 0636 complex [cytoplasm] | several | - | - | -
r_0637_complex_formation | KLMA 50231 folding [mitochondrion] -> r 0637 complex [cytoplasm] | several | - | - | -
r_0640_4_fwd_complex_formation | KLMA 20158 folding [mitochondrion] -> r 0640 4 fwd complex [cytoplasm] | several | - | - | -
r_0640_4_rvs_complex_formation | KLMA 20158 folding [mitochondrion] -> r 0640 4 rvs complex [cytoplasm] | several | - | - | -
r_0640_5_fwd_complex_formation | KLMA 20005 folding [mitochondrion] -> r 0640 5 fwd complex [cytoplasm] | several | - | - | -
r_0640_5_rvs_complex_formation | KLMA 20005 folding [mitochondrion] -> r 0640 5 rvs complex [cytoplasm] | several | - | - | -
r_0640_7_fwd_complex_formation | KLMA 40624 folding [mitochondrion] -> r 0640 7 fwd complex [cytoplasm] | several | - | - | -
r_0640_7_rvs_complex_formation | KLMA 40624 folding [mitochondrion] -> r 0640 7 rvs complex [cytoplasm] | several | - | - | -
r_0641_4_fwd_complex_formation | KLMA 20158 folding [mitochondrion] -> r 0641 4 fwd complex [cytoplasm] | several | - | - | -
r_0641_4_rvs_complex_formation | KLMA 20158 folding [mitochondrion] -> r 0641 4 rvs complex [cytoplasm] | several | - | - | -
r_0641_5_fwd_complex_formation | KLMA 20005 folding [mitochondrion] -> r 0641 5 fwd complex [cytoplasm] | several | - | - | -
r_0641_5_rvs_complex_formation | KLMA 20005 folding [mitochondrion] -> r 0641 5 rvs complex [cytoplasm] | several | - | - | -
r_0641_7_fwd_complex_formation | KLMA 40624 folding [mitochondrion] -> r 0641 7 fwd complex [cytoplasm] | several | - | - | -
r_0641_7_rvs_complex_formation | KLMA 40624 folding [mitochondrion] -> r 0641 7 rvs complex [cytoplasm] | several | - | - | -
r_0649_3_fwd_complex_formation | KLMA 30325 folding [peroxisome] -> r 0649 3 fwd complex [cytoplasm] | several | - | - | -
r_0649_3_rvs_complex_formation | KLMA 30325 folding [peroxisome] -> r 0649 3 rvs complex [cytoplasm] | several | - | - | -
r_0650_2_fwd_complex_formation | KLMA 40083 folding [peroxisome] -> r 0650 2 fwd complex [cytoplasm] | several | - | - | -
r_0650_2_rvs_complex_formation | KLMA 40083 folding [peroxisome] -> r 0650 2 rvs complex [cytoplasm] | several | - | - | -
r_0651_2_fwd_complex_formation | KLMA 40083 folding [peroxisome] -> r 0651 2 fwd complex [cytoplasm] | several | - | - | -
r_0651_2_rvs_complex_formation | KLMA 40083 folding [peroxisome] -> r 0651 2 rvs complex [cytoplasm] | several | - | - | -
r_0652_1_complex_formation | KLMA 40047 folding [mitochondrion] -> r 0652 1 complex [cytoplasm] | several | - | - | -
r_0654_complex_formation | KLMA 30325 folding [peroxisome] -> r 0654 complex [cytoplasm] | several | - | - | -
r_0658_2_complex_formation | KLMA 40238 folding [mitochondrion] -> r 0658 2 complex [cytoplasm] | several | - | - | -
r_0661_3_complex_formation | KLMA 30325 folding [peroxisome] -> r 0661 3 complex [cytoplasm] | several | - | - | -
r_0662_2_fwd_complex_formation | KLMA 40083 folding [peroxisome] -> r 0662 2 fwd complex [cytoplasm] | several | - | - | -
r_0662_2_rvs_complex_formation | KLMA 40083 folding [peroxisome] -> r 0662 2 rvs complex [cytoplasm] | several | - | - | -
r_0663_2_complex_formation | KLMA 40083 folding [peroxisome] -> r 0663 2 complex [cytoplasm] | several | - | - | -
r_0669_1_complex_formation | KLMA 40047 folding [mitochondrion] -> r 0669 1 complex [cytoplasm] | several | - | - | -
r_0676_2_fwd_complex_formation | KLMA 40083 folding [peroxisome] -> r 0676 2 fwd complex [cytoplasm] | several | - | - | -
r_0676_2_rvs_complex_formation | KLMA 40083 folding [peroxisome] -> r 0676 2 rvs complex [cytoplasm] | several | - | - | -
r_0687_fwd_complex_formation | KLMA 70426 folding [peroxisome] -> r 0687 fwd complex [cytoplasm] | several | - | - | -
r_0687_rvs_complex_formation | KLMA 70426 folding [peroxisome] -> r 0687 rvs complex [cytoplasm] | several | - | - | -
r_0688_1_fwd_complex_formation | KLMA 70426 folding [peroxisome] -> r 0688 1 fwd complex [cytoplasm] | several | - | - | -
r_0688_1_rvs_complex_formation | KLMA 70426 folding [peroxisome] -> r 0688 1 rvs complex [cytoplasm] | several | - | - | -
r_0689_fwd_complex_formation | KLMA 70426 folding [peroxisome] -> r 0689 fwd complex [cytoplasm] | several | - | - | -
r_0689_rvs_complex_formation | KLMA 70426 folding [peroxisome] -> r 0689 rvs complex [cytoplasm] | several | - | - | -
r_0690_fwd_complex_formation | KLMA 70426 folding [peroxisome] -> r 0690 fwd complex [cytoplasm] | several | - | - | -
r_0690_rvs_complex_formation | KLMA 70426 folding [peroxisome] -> r 0690 rvs complex [cytoplasm] | several | - | - | -
r_0691_1_fwd_complex_formation | KLMA 70426 folding [peroxisome] -> r 0691 1 fwd complex [cytoplasm] | several | - | - | -
r_0691_1_rvs_complex_formation | KLMA 70426 folding [peroxisome] -> r 0691 1 rvs complex [cytoplasm] | several | - | - | -
r_0692_complex_formation | KLMA 30105 folding [mitochondrion] + KLMA 30148 folding [mitochondrion] -> r 0692 complex [cytoplasm] | several | - | - | -
r_0693_1_fwd_complex_formation | KLMA 30105 folding [mitochondrion] -> r 0693 1 fwd complex [cytoplasm] | several | - | - | -
r_0693_1_rvs_complex_formation | KLMA 30105 folding [mitochondrion] -> r 0693 1 rvs complex [cytoplasm] | several | - | - | -
r_0693_2_fwd_complex_formation | KLMA 30148 folding [mitochondrion] -> r 0693 2 fwd complex [cytoplasm] | several | - | - | -
r_0693_2_rvs_complex_formation | KLMA 30148 folding [mitochondrion] -> r 0693 2 rvs complex [cytoplasm] | several | - | - | -
r_0698_2_complex_formation | KLMA 60226 folding [mitochondrion] -> r 0698 2 complex [cytoplasm] | several | - | - | -
r_0699_2_complex_formation | KLMA 60226 folding [mitochondrion] -> r 0699 2 complex [cytoplasm] | several | - | - | -
r_0701_2_complex_formation | KLMA 60393 folding [mitochondrion] -> r 0701 2 complex [cytoplasm] | several | - | - | -
r_0702_2_complex_formation | KLMA 70077 folding [mitochondrion] -> r 0702 2 complex [cytoplasm] | several | - | - | -
r_0706_fwd_complex_formation | KLMA 30631 folding [mitochondrion] -> r 0706 fwd complex [cytoplasm] | several | - | - | -
r_0706_rvs_complex_formation | KLMA 30631 folding [mitochondrion] -> r 0706 rvs complex [cytoplasm] | several | - | - | -
r_0707_complex_formation | KLMA 40259 folding [mitochondrion] -> r 0707 complex [cytoplasm] | several | - | - | -
r_0708_fwd_complex_formation | KLMA 30631 folding [mitochondrion] -> r 0708 fwd complex [cytoplasm] | several | - | - | -
r_0708_rvs_complex_formation | KLMA 30631 folding [mitochondrion] -> r 0708 rvs complex [cytoplasm] | several | - | - | -
r_0709_fwd_complex_formation | KLMA 30631 folding [mitochondrion] -> r 0709 fwd complex [cytoplasm] | several | - | - | -
r_0709_rvs_complex_formation | KLMA 30631 folding [mitochondrion] -> r 0709 rvs complex [cytoplasm] | several | - | - | -
r_0710_complex_formation | KLMA 40259 folding [mitochondrion] -> r 0710 complex [cytoplasm] | several | - | - | -
r_0711_fwd_complex_formation | KLMA 30631 folding [mitochondrion] -> r 0711 fwd complex [cytoplasm] | several | - | - | -
r_0711_rvs_complex_formation | KLMA 30631 folding [mitochondrion] -> r 0711 rvs complex [cytoplasm] | several | - | - | -
r_0712_complex_formation | KLMA 80130 folding [mitochondrion] -> r 0712 complex [cytoplasm] | several | - | - | -
r_0713_complex_formation | KLMA 80130 folding [mitochondrion] -> r 0713 complex [cytoplasm] | several | - | - | -
r_0714_2_complex_formation | KLMA 60493 folding [nucleus] -> r 0714 2 complex [cytoplasm] | several | - | - | -
r_0715_2_complex_formation | KLMA 60493 folding [nucleus] -> r 0715 2 complex [cytoplasm] | several | - | - | -
r_0720_fwd_complex_formation | KLMA 30527 folding [mitochondrion] -> r 0720 fwd complex [cytoplasm] | several | - | - | -
r_0720_rvs_complex_formation | KLMA 30527 folding [mitochondrion] -> r 0720 rvs complex [cytoplasm] | several | - | - | -
r_0721_fwd_complex_formation | KLMA 30527 folding [mitochondrion] -> r 0721 fwd complex [cytoplasm] | several | - | - | -
r_0721_rvs_complex_formation | KLMA 30527 folding [mitochondrion] -> r 0721 rvs complex [cytoplasm] | several | - | - | -
r_0724_complex_formation | KLMA 60541 folding [mitochondrion] -> r 0724 complex [cytoplasm] | several | - | - | -
r_0725_fwd_complex_formation | KLMA 50493 folding [mitochondrion] -> r 0725 fwd complex [cytoplasm] | several | - | - | -
r_0725_rvs_complex_formation | KLMA 50493 folding [mitochondrion] -> r 0725 rvs complex [cytoplasm] | several | - | - | -
r_0729_2_fwd_complex_formation | KLMA 40588 folding [nucleus] -> r 0729 2 fwd complex [cytoplasm] | several | - | - | -
r_0729_2_rvs_complex_formation | KLMA 40588 folding [nucleus] -> r 0729 2 rvs complex [cytoplasm] | several | - | - | -
r_0729_4_fwd_complex_formation | KLMA 60252 folding [nucleus] -> r 0729 4 fwd complex [cytoplasm] | several | - | - | -
r_0729_4_rvs_complex_formation | KLMA 60252 folding [nucleus] -> r 0729 4 rvs complex [cytoplasm] | several | - | - | -
r_0729_5_fwd_complex_formation | KLMA 10383 folding [nucleus] -> r 0729 5 fwd complex [cytoplasm] | several | - | - | -
r_0729_5_rvs_complex_formation | KLMA 10383 folding [nucleus] -> r 0729 5 rvs complex [cytoplasm] | several | - | - | -
r_0730_2_fwd_complex_formation | KLMA 40588 folding [nucleus] -> r 0730 2 fwd complex [cytoplasm] | several | - | - | -
r_0730_2_rvs_complex_formation | KLMA 40588 folding [nucleus] -> r 0730 2 rvs complex [cytoplasm] | several | - | - | -
r_0730_4_fwd_complex_formation | KLMA 60252 folding [nucleus] -> r 0730 4 fwd complex [cytoplasm] | several | - | - | -
r_0730_4_rvs_complex_formation | KLMA 60252 folding [nucleus] -> r 0730 4 rvs complex [cytoplasm] | several | - | - | -
r_0730_5_fwd_complex_formation | KLMA 10383 folding [nucleus] -> r 0730 5 fwd complex [cytoplasm] | several | - | - | -
r_0730_5_rvs_complex_formation | KLMA 10383 folding [nucleus] -> r 0730 5 rvs complex [cytoplasm] | several | - | - | -
r_0731_1_complex_formation | KLMA 40588 folding [nucleus] -> r 0731 1 complex [cytoplasm] | several | - | - | -
r_0731_3_complex_formation | KLMA 60252 folding [nucleus] -> r 0731 3 complex [cytoplasm] | several | - | - | -
r_0731_4_complex_formation | KLMA 10383 folding [nucleus] -> r 0731 4 complex [cytoplasm] | several | - | - | -
r_0732_1_fwd_complex_formation | KLMA 30424 folding [mitochondrion] -> r 0732 1 fwd complex [cytoplasm] | several | - | - | -
r_0732_1_rvs_complex_formation | KLMA 30424 folding [mitochondrion] -> r 0732 1 rvs complex [cytoplasm] | several | - | - | -
r_0732_2_fwd_complex_formation | KLMA 50513 folding [mitochondrion] -> r 0732 2 fwd complex [cytoplasm] | several | - | - | -
r_0732_2_rvs_complex_formation | KLMA 50513 folding [mitochondrion] -> r 0732 2 rvs complex [cytoplasm] | several | - | - | -
r_0733_fwd_complex_formation | KLMA 50513 folding [mitochondrion] -> r 0733 fwd complex [cytoplasm] | several | - | - | -
r_0733_rvs_complex_formation | KLMA 50513 folding [mitochondrion] -> r 0733 rvs complex [cytoplasm] | several | - | - | -
r_0734_fwd_complex_formation | KLMA 30424 folding [mitochondrion] -> r 0734 fwd complex [cytoplasm] | several | - | - | -
r_0734_rvs_complex_formation | KLMA 30424 folding [mitochondrion] -> r 0734 rvs complex [cytoplasm] | several | - | - | -
r_0735_complex_formation | KLMA 50513 folding [mitochondrion] -> r 0735 complex [cytoplasm] | several | - | - | -
r_0738_1_complex_formation | KLMA 20817 folding [mitochondrion] -> r 0738 1 complex [cytoplasm] | several | - | - | -
r_0749_complex_formation | KLMA 80395 folding [mitochondrion] -> r 0749 complex [cytoplasm] | several | - | - | -
r_0750_1_fwd_complex_formation | KLMA 20673 folding [nucleus] -> r 0750 1 fwd complex [cytoplasm] | several | - | - | -
r_0750_1_rvs_complex_formation | KLMA 20673 folding [nucleus] -> r 0750 1 rvs complex [cytoplasm] | several | - | - | -
r_0750_2_fwd_complex_formation | KLMA 50012 folding [mitochondrion] -> r 0750 2 fwd complex [cytoplasm] | several | - | - | -
r_0750_2_rvs_complex_formation | KLMA 50012 folding [mitochondrion] -> r 0750 2 rvs complex [cytoplasm] | several | - | - | -
r_0750_3_fwd_complex_formation | KLMA 40404 folding [mitochondrion] -> r 0750 3 fwd complex [cytoplasm] | several | - | - | -
r_0750_3_rvs_complex_formation | KLMA 40404 folding [mitochondrion] -> r 0750 3 rvs complex [cytoplasm] | several | - | - | -
r_0751_complex_formation | KLMA 70175 folding [mitochondrion] -> r 0751 complex [cytoplasm] | several | - | - | -
r_0752_1_complex_formation | KLMA 10437 folding [peroxisome] -> r 0752 1 complex [cytoplasm] | several | - | - | -
r_0752_2_complex_formation | KLMA 20774 folding [peroxisome] -> r 0752 2 complex [cytoplasm] | several | - | - | -
r_0752_3_complex_formation | KLMA 30640 folding [peroxisome] -> r 0752 3 complex [cytoplasm] | several | - | - | -
r_0756_complex_formation | KLMA 70175 folding [mitochondrion] -> r 0756 complex [cytoplasm] | several | - | - | -
r_0757_fwd_complex_formation | KLMA 30424 folding [mitochondrion] -> r 0757 fwd complex [cytoplasm] | several | - | - | -
r_0757_rvs_complex_formation | KLMA 30424 folding [mitochondrion] -> r 0757 rvs complex [cytoplasm] | several | - | - | -
r_0758_fwd_complex_formation | KLMA 30424 folding [mitochondrion] -> r 0758 fwd complex [cytoplasm] | several | - | - | -
r_0758_rvs_complex_formation | KLMA 30424 folding [mitochondrion] -> r 0758 rvs complex [cytoplasm] | several | - | - | -
r_0759_2_complex_formation | KLMA 40083 folding [peroxisome] -> r 0759 2 complex [cytoplasm] | several | - | - | -
r_0760_2_complex_formation | KLMA 40083 folding [peroxisome] -> r 0760 2 complex [cytoplasm] | several | - | - | -
r_0761_1_fwd_complex_formation | KLMA 30695 folding [mitochondrion] -> r 0761 1 fwd complex [cytoplasm] | several | - | - | -
r_0761_1_rvs_complex_formation | KLMA 30695 folding [mitochondrion] -> r 0761 1 rvs complex [cytoplasm] | several | - | - | -
r_0774_1_fwd_complex_formation | KLMA 20673 folding [nucleus] -> r 0774 1 fwd complex [cytoplasm] | several | - | - | -
r_0774_1_rvs_complex_formation | KLMA 20673 folding [nucleus] -> r 0774 1 rvs complex [cytoplasm] | several | - | - | -
r_0774_2_fwd_complex_formation | KLMA 50012 folding [mitochondrion] -> r 0774 2 fwd complex [cytoplasm] | several | - | - | -
r_0774_2_rvs_complex_formation | KLMA 50012 folding [mitochondrion] -> r 0774 2 rvs complex [cytoplasm] | several | - | - | -
r_0774_3_fwd_complex_formation | KLMA 40404 folding [mitochondrion] -> r 0774 3 fwd complex [cytoplasm] | several | - | - | -
r_0774_3_rvs_complex_formation | KLMA 40404 folding [mitochondrion] -> r 0774 3 rvs complex [cytoplasm] | several | - | - | -
r_0776_1_fwd_complex_formation | KLMA 20673 folding [nucleus] -> r 0776 1 fwd complex [cytoplasm] | several | - | - | -
r_0776_1_rvs_complex_formation | KLMA 20673 folding [nucleus] -> r 0776 1 rvs complex [cytoplasm] | several | - | - | -
r_0776_2_fwd_complex_formation | KLMA 50012 folding [mitochondrion] -> r 0776 2 fwd complex [cytoplasm] | several | - | - | -
r_0776_2_rvs_complex_formation | KLMA 50012 folding [mitochondrion] -> r 0776 2 rvs complex [cytoplasm] | several | - | - | -
r_0776_3_fwd_complex_formation | KLMA 40404 folding [mitochondrion] -> r 0776 3 fwd complex [cytoplasm] | several | - | - | -
r_0776_3_rvs_complex_formation | KLMA 40404 folding [mitochondrion] -> r 0776 3 rvs complex [cytoplasm] | several | - | - | -
r_0777_1_fwd_complex_formation | KLMA 20673 folding [nucleus] -> r 0777 1 fwd complex [cytoplasm] | several | - | - | -
r_0777_1_rvs_complex_formation | KLMA 20673 folding [nucleus] -> r 0777 1 rvs complex [cytoplasm] | several | - | - | -
r_0777_2_fwd_complex_formation | KLMA 50012 folding [mitochondrion] -> r 0777 2 fwd complex [cytoplasm] | several | - | - | -
r_0777_2_rvs_complex_formation | KLMA 50012 folding [mitochondrion] -> r 0777 2 rvs complex [cytoplasm] | several | - | - | -
r_0777_3_fwd_complex_formation | KLMA 40404 folding [mitochondrion] -> r 0777 3 fwd complex [cytoplasm] | several | - | - | -
r_0777_3_rvs_complex_formation | KLMA 40404 folding [mitochondrion] -> r 0777 3 rvs complex [cytoplasm] | several | - | - | -
r_0778_1_fwd_complex_formation | KLMA 20673 folding [nucleus] -> r 0778 1 fwd complex [cytoplasm] | several | - | - | -
r_0778_1_rvs_complex_formation | KLMA 20673 folding [nucleus] -> r 0778 1 rvs complex [cytoplasm] | several | - | - | -
r_0778_2_fwd_complex_formation | KLMA 50012 folding [mitochondrion] -> r 0778 2 fwd complex [cytoplasm] | several | - | - | -
r_0778_2_rvs_complex_formation | KLMA 50012 folding [mitochondrion] -> r 0778 2 rvs complex [cytoplasm] | several | - | - | -
r_0778_3_fwd_complex_formation | KLMA 40404 folding [mitochondrion] -> r 0778 3 fwd complex [cytoplasm] | several | - | - | -
r_0778_3_rvs_complex_formation | KLMA 40404 folding [mitochondrion] -> r 0778 3 rvs complex [cytoplasm] | several | - | - | -
r_0779_1_fwd_complex_formation | KLMA 20673 folding [nucleus] -> r 0779 1 fwd complex [cytoplasm] | several | - | - | -
r_0779_1_rvs_complex_formation | KLMA 20673 folding [nucleus] -> r 0779 1 rvs complex [cytoplasm] | several | - | - | -
r_0779_2_fwd_complex_formation | KLMA 50012 folding [mitochondrion] -> r 0779 2 fwd complex [cytoplasm] | several | - | - | -
r_0779_2_rvs_complex_formation | KLMA 50012 folding [mitochondrion] -> r 0779 2 rvs complex [cytoplasm] | several | - | - | -
r_0779_3_fwd_complex_formation | KLMA 40404 folding [mitochondrion] -> r 0779 3 fwd complex [cytoplasm] | several | - | - | -
r_0779_3_rvs_complex_formation | KLMA 40404 folding [mitochondrion] -> r 0779 3 rvs complex [cytoplasm] | several | - | - | -
r_0780_1_fwd_complex_formation | KLMA 20673 folding [nucleus] -> r 0780 1 fwd complex [cytoplasm] | several | - | - | -
r_0780_1_rvs_complex_formation | KLMA 20673 folding [nucleus] -> r 0780 1 rvs complex [cytoplasm] | several | - | - | -
r_0780_2_fwd_complex_formation | KLMA 50012 folding [mitochondrion] -> r 0780 2 fwd complex [cytoplasm] | several | - | - | -
r_0780_2_rvs_complex_formation | KLMA 50012 folding [mitochondrion] -> r 0780 2 rvs complex [cytoplasm] | several | - | - | -
r_0780_3_fwd_complex_formation | KLMA 40404 folding [mitochondrion] -> r 0780 3 fwd complex [cytoplasm] | several | - | - | -
r_0780_3_rvs_complex_formation | KLMA 40404 folding [mitochondrion] -> r 0780 3 rvs complex [cytoplasm] | several | - | - | -
r_0781_1_fwd_complex_formation | KLMA 20673 folding [nucleus] -> r 0781 1 fwd complex [cytoplasm] | several | - | - | -
r_0781_1_rvs_complex_formation | KLMA 20673 folding [nucleus] -> r 0781 1 rvs complex [cytoplasm] | several | - | - | -
r_0781_2_fwd_complex_formation | KLMA 50012 folding [mitochondrion] -> r 0781 2 fwd complex [cytoplasm] | several | - | - | -
r_0781_2_rvs_complex_formation | KLMA 50012 folding [mitochondrion] -> r 0781 2 rvs complex [cytoplasm] | several | - | - | -
r_0781_3_fwd_complex_formation | KLMA 40404 folding [mitochondrion] -> r 0781 3 fwd complex [cytoplasm] | several | - | - | -
r_0781_3_rvs_complex_formation | KLMA 40404 folding [mitochondrion] -> r 0781 3 rvs complex [cytoplasm] | several | - | - | -
r_0782_1_fwd_complex_formation | KLMA 20673 folding [nucleus] -> r 0782 1 fwd complex [cytoplasm] | several | - | - | -
r_0782_1_rvs_complex_formation | KLMA 20673 folding [nucleus] -> r 0782 1 rvs complex [cytoplasm] | several | - | - | -
r_0782_2_fwd_complex_formation | KLMA 50012 folding [mitochondrion] -> r 0782 2 fwd complex [cytoplasm] | several | - | - | -
r_0782_2_rvs_complex_formation | KLMA 50012 folding [mitochondrion] -> r 0782 2 rvs complex [cytoplasm] | several | - | - | -
r_0782_3_fwd_complex_formation | KLMA 40404 folding [mitochondrion] -> r 0782 3 fwd complex [cytoplasm] | several | - | - | -
r_0782_3_rvs_complex_formation | KLMA 40404 folding [mitochondrion] -> r 0782 3 rvs complex [cytoplasm] | several | - | - | -
r_0783_1_fwd_complex_formation | KLMA 20673 folding [nucleus] -> r 0783 1 fwd complex [cytoplasm] | several | - | - | -
r_0783_1_rvs_complex_formation | KLMA 20673 folding [nucleus] -> r 0783 1 rvs complex [cytoplasm] | several | - | - | -
r_0783_2_fwd_complex_formation | KLMA 50012 folding [mitochondrion] -> r 0783 2 fwd complex [cytoplasm] | several | - | - | -
r_0783_2_rvs_complex_formation | KLMA 50012 folding [mitochondrion] -> r 0783 2 rvs complex [cytoplasm] | several | - | - | -
r_0783_3_fwd_complex_formation | KLMA 40404 folding [mitochondrion] -> r 0783 3 fwd complex [cytoplasm] | several | - | - | -
r_0783_3_rvs_complex_formation | KLMA 40404 folding [mitochondrion] -> r 0783 3 rvs complex [cytoplasm] | several | - | - | -
r_0785_4_fwd_complex_formation | KLMA 20158 folding [mitochondrion] -> r 0785 4 fwd complex [cytoplasm] | several | - | - | -
r_0785_4_rvs_complex_formation | KLMA 20158 folding [mitochondrion] -> r 0785 4 rvs complex [cytoplasm] | several | - | - | -
r_0785_5_fwd_complex_formation | KLMA 20005 folding [mitochondrion] -> r 0785 5 fwd complex [cytoplasm] | several | - | - | -
r_0785_5_rvs_complex_formation | KLMA 20005 folding [mitochondrion] -> r 0785 5 rvs complex [cytoplasm] | several | - | - | -
r_0785_7_fwd_complex_formation | KLMA 40624 folding [mitochondrion] -> r 0785 7 fwd complex [cytoplasm] | several | - | - | -
r_0785_7_rvs_complex_formation | KLMA 40624 folding [mitochondrion] -> r 0785 7 rvs complex [cytoplasm] | several | - | - | -
r_0786_1_fwd_complex_formation | KLMA 20673 folding [nucleus] -> r 0786 1 fwd complex [cytoplasm] | several | - | - | -
r_0786_1_rvs_complex_formation | KLMA 20673 folding [nucleus] -> r 0786 1 rvs complex [cytoplasm] | several | - | - | -
r_0786_2_fwd_complex_formation | KLMA 50012 folding [mitochondrion] -> r 0786 2 fwd complex [cytoplasm] | several | - | - | -
r_0786_2_rvs_complex_formation | KLMA 50012 folding [mitochondrion] -> r 0786 2 rvs complex [cytoplasm] | several | - | - | -
r_0786_3_fwd_complex_formation | KLMA 40404 folding [mitochondrion] -> r 0786 3 fwd complex [cytoplasm] | several | - | - | -
r_0786_3_rvs_complex_formation | KLMA 40404 folding [mitochondrion] -> r 0786 3 rvs complex [cytoplasm] | several | - | - | -
r_0787_1_fwd_complex_formation | KLMA 20673 folding [nucleus] -> r 0787 1 fwd complex [cytoplasm] | several | - | - | -
r_0787_1_rvs_complex_formation | KLMA 20673 folding [nucleus] -> r 0787 1 rvs complex [cytoplasm] | several | - | - | -
r_0787_2_fwd_complex_formation | KLMA 50012 folding [mitochondrion] -> r 0787 2 fwd complex [cytoplasm] | several | - | - | -
r_0787_2_rvs_complex_formation | KLMA 50012 folding [mitochondrion] -> r 0787 2 rvs complex [cytoplasm] | several | - | - | -
r_0787_3_fwd_complex_formation | KLMA 40404 folding [mitochondrion] -> r 0787 3 fwd complex [cytoplasm] | several | - | - | -
r_0787_3_rvs_complex_formation | KLMA 40404 folding [mitochondrion] -> r 0787 3 rvs complex [cytoplasm] | several | - | - | -
r_0788_1_fwd_complex_formation | KLMA 20673 folding [nucleus] -> r 0788 1 fwd complex [cytoplasm] | several | - | - | -
r_0788_1_rvs_complex_formation | KLMA 20673 folding [nucleus] -> r 0788 1 rvs complex [cytoplasm] | several | - | - | -
r_0788_2_fwd_complex_formation | KLMA 50012 folding [mitochondrion] -> r 0788 2 fwd complex [cytoplasm] | several | - | - | -
r_0788_2_rvs_complex_formation | KLMA 50012 folding [mitochondrion] -> r 0788 2 rvs complex [cytoplasm] | several | - | - | -
r_0788_3_fwd_complex_formation | KLMA 40404 folding [mitochondrion] -> r 0788 3 fwd complex [cytoplasm] | several | - | - | -
r_0788_3_rvs_complex_formation | KLMA 40404 folding [mitochondrion] -> r 0788 3 rvs complex [cytoplasm] | several | - | - | -
r_0789_1_fwd_complex_formation | KLMA 20673 folding [nucleus] -> r 0789 1 fwd complex [cytoplasm] | several | - | - | -
r_0789_1_rvs_complex_formation | KLMA 20673 folding [nucleus] -> r 0789 1 rvs complex [cytoplasm] | several | - | - | -
r_0789_2_fwd_complex_formation | KLMA 50012 folding [mitochondrion] -> r 0789 2 fwd complex [cytoplasm] | several | - | - | -
r_0789_2_rvs_complex_formation | KLMA 50012 folding [mitochondrion] -> r 0789 2 rvs complex [cytoplasm] | several | - | - | -
r_0789_3_fwd_complex_formation | KLMA 40404 folding [mitochondrion] -> r 0789 3 fwd complex [cytoplasm] | several | - | - | -
r_0789_3_rvs_complex_formation | KLMA 40404 folding [mitochondrion] -> r 0789 3 rvs complex [cytoplasm] | several | - | - | -
r_0790_1_fwd_complex_formation | KLMA 20673 folding [nucleus] -> r 0790 1 fwd complex [cytoplasm] | several | - | - | -
r_0790_1_rvs_complex_formation | KLMA 20673 folding [nucleus] -> r 0790 1 rvs complex [cytoplasm] | several | - | - | -
r_0790_2_fwd_complex_formation | KLMA 50012 folding [mitochondrion] -> r 0790 2 fwd complex [cytoplasm] | several | - | - | -
r_0790_2_rvs_complex_formation | KLMA 50012 folding [mitochondrion] -> r 0790 2 rvs complex [cytoplasm] | several | - | - | -
r_0790_3_fwd_complex_formation | KLMA 40404 folding [mitochondrion] -> r 0790 3 fwd complex [cytoplasm] | several | - | - | -
r_0790_3_rvs_complex_formation | KLMA 40404 folding [mitochondrion] -> r 0790 3 rvs complex [cytoplasm] | several | - | - | -
r_0791_1_fwd_complex_formation | KLMA 20673 folding [nucleus] -> r 0791 1 fwd complex [cytoplasm] | several | - | - | -
r_0791_1_rvs_complex_formation | KLMA 20673 folding [nucleus] -> r 0791 1 rvs complex [cytoplasm] | several | - | - | -
r_0791_2_fwd_complex_formation | KLMA 50012 folding [mitochondrion] -> r 0791 2 fwd complex [cytoplasm] | several | - | - | -
r_0791_2_rvs_complex_formation | KLMA 50012 folding [mitochondrion] -> r 0791 2 rvs complex [cytoplasm] | several | - | - | -
r_0791_3_fwd_complex_formation | KLMA 40404 folding [mitochondrion] -> r 0791 3 fwd complex [cytoplasm] | several | - | - | -
r_0791_3_rvs_complex_formation | KLMA 40404 folding [mitochondrion] -> r 0791 3 rvs complex [cytoplasm] | several | - | - | -
r_0792_1_fwd_complex_formation | KLMA 20673 folding [nucleus] -> r 0792 1 fwd complex [cytoplasm] | several | - | - | -
r_0792_1_rvs_complex_formation | KLMA 20673 folding [nucleus] -> r 0792 1 rvs complex [cytoplasm] | several | - | - | -
r_0792_2_fwd_complex_formation | KLMA 50012 folding [mitochondrion] -> r 0792 2 fwd complex [cytoplasm] | several | - | - | -
r_0792_2_rvs_complex_formation | KLMA 50012 folding [mitochondrion] -> r 0792 2 rvs complex [cytoplasm] | several | - | - | -
r_0792_3_fwd_complex_formation | KLMA 40404 folding [mitochondrion] -> r 0792 3 fwd complex [cytoplasm] | several | - | - | -
r_0792_3_rvs_complex_formation | KLMA 40404 folding [mitochondrion] -> r 0792 3 rvs complex [cytoplasm] | several | - | - | -
r_0793_1_fwd_complex_formation | KLMA 20673 folding [nucleus] -> r 0793 1 fwd complex [cytoplasm] | several | - | - | -
r_0793_1_rvs_complex_formation | KLMA 20673 folding [nucleus] -> r 0793 1 rvs complex [cytoplasm] | several | - | - | -
r_0793_2_fwd_complex_formation | KLMA 50012 folding [mitochondrion] -> r 0793 2 fwd complex [cytoplasm] | several | - | - | -
r_0793_2_rvs_complex_formation | KLMA 50012 folding [mitochondrion] -> r 0793 2 rvs complex [cytoplasm] | several | - | - | -
r_0793_3_fwd_complex_formation | KLMA 40404 folding [mitochondrion] -> r 0793 3 fwd complex [cytoplasm] | several | - | - | -
r_0793_3_rvs_complex_formation | KLMA 40404 folding [mitochondrion] -> r 0793 3 rvs complex [cytoplasm] | several | - | - | -
r_0794_1_fwd_complex_formation | KLMA 20673 folding [nucleus] -> r 0794 1 fwd complex [cytoplasm] | several | - | - | -
r_0794_1_rvs_complex_formation | KLMA 20673 folding [nucleus] -> r 0794 1 rvs complex [cytoplasm] | several | - | - | -
r_0794_2_fwd_complex_formation | KLMA 50012 folding [mitochondrion] -> r 0794 2 fwd complex [cytoplasm] | several | - | - | -
r_0794_2_rvs_complex_formation | KLMA 50012 folding [mitochondrion] -> r 0794 2 rvs complex [cytoplasm] | several | - | - | -
r_0794_3_fwd_complex_formation | KLMA 40404 folding [mitochondrion] -> r 0794 3 fwd complex [cytoplasm] | several | - | - | -
r_0794_3_rvs_complex_formation | KLMA 40404 folding [mitochondrion] -> r 0794 3 rvs complex [cytoplasm] | several | - | - | -
r_0795_1_fwd_complex_formation | KLMA 20673 folding [nucleus] -> r 0795 1 fwd complex [cytoplasm] | several | - | - | -
r_0795_1_rvs_complex_formation | KLMA 20673 folding [nucleus] -> r 0795 1 rvs complex [cytoplasm] | several | - | - | -
r_0795_2_fwd_complex_formation | KLMA 50012 folding [mitochondrion] -> r 0795 2 fwd complex [cytoplasm] | several | - | - | -
r_0795_2_rvs_complex_formation | KLMA 50012 folding [mitochondrion] -> r 0795 2 rvs complex [cytoplasm] | several | - | - | -
r_0795_3_fwd_complex_formation | KLMA 40404 folding [mitochondrion] -> r 0795 3 fwd complex [cytoplasm] | several | - | - | -
r_0795_3_rvs_complex_formation | KLMA 40404 folding [mitochondrion] -> r 0795 3 rvs complex [cytoplasm] | several | - | - | -
r_0796_1_fwd_complex_formation | KLMA 20673 folding [nucleus] -> r 0796 1 fwd complex [cytoplasm] | several | - | - | -
r_0796_1_rvs_complex_formation | KLMA 20673 folding [nucleus] -> r 0796 1 rvs complex [cytoplasm] | several | - | - | -
r_0796_2_fwd_complex_formation | KLMA 50012 folding [mitochondrion] -> r 0796 2 fwd complex [cytoplasm] | several | - | - | -
r_0796_2_rvs_complex_formation | KLMA 50012 folding [mitochondrion] -> r 0796 2 rvs complex [cytoplasm] | several | - | - | -
r_0796_3_fwd_complex_formation | KLMA 40404 folding [mitochondrion] -> r 0796 3 fwd complex [cytoplasm] | several | - | - | -
r_0796_3_rvs_complex_formation | KLMA 40404 folding [mitochondrion] -> r 0796 3 rvs complex [cytoplasm] | several | - | - | -
r_0797_1_fwd_complex_formation | KLMA 20673 folding [nucleus] -> r 0797 1 fwd complex [cytoplasm] | several | - | - | -
r_0797_1_rvs_complex_formation | KLMA 20673 folding [nucleus] -> r 0797 1 rvs complex [cytoplasm] | several | - | - | -
r_0797_2_fwd_complex_formation | KLMA 50012 folding [mitochondrion] -> r 0797 2 fwd complex [cytoplasm] | several | - | - | -
r_0797_2_rvs_complex_formation | KLMA 50012 folding [mitochondrion] -> r 0797 2 rvs complex [cytoplasm] | several | - | - | -
r_0797_3_fwd_complex_formation | KLMA 40404 folding [mitochondrion] -> r 0797 3 fwd complex [cytoplasm] | several | - | - | -
r_0797_3_rvs_complex_formation | KLMA 40404 folding [mitochondrion] -> r 0797 3 rvs complex [cytoplasm] | several | - | - | -
r_0800_2_fwd_complex_formation | KLMA 40083 folding [peroxisome] -> r 0800 2 fwd complex [cytoplasm] | several | - | - | -
r_0800_2_rvs_complex_formation | KLMA 40083 folding [peroxisome] -> r 0800 2 rvs complex [cytoplasm] | several | - | - | -
r_0801_1_fwd_complex_formation | KLMA 20673 folding [nucleus] -> r 0801 1 fwd complex [cytoplasm] | several | - | - | -
r_0801_1_rvs_complex_formation | KLMA 20673 folding [nucleus] -> r 0801 1 rvs complex [cytoplasm] | several | - | - | -
r_0801_2_fwd_complex_formation | KLMA 50012 folding [mitochondrion] -> r 0801 2 fwd complex [cytoplasm] | several | - | - | -
r_0801_2_rvs_complex_formation | KLMA 50012 folding [mitochondrion] -> r 0801 2 rvs complex [cytoplasm] | several | - | - | -
r_0801_3_fwd_complex_formation | KLMA 40404 folding [mitochondrion] -> r 0801 3 fwd complex [cytoplasm] | several | - | - | -
r_0801_3_rvs_complex_formation | KLMA 40404 folding [mitochondrion] -> r 0801 3 rvs complex [cytoplasm] | several | - | - | -
r_0802_1_fwd_complex_formation | KLMA 20673 folding [nucleus] -> r 0802 1 fwd complex [cytoplasm] | several | - | - | -
r_0802_1_rvs_complex_formation | KLMA 20673 folding [nucleus] -> r 0802 1 rvs complex [cytoplasm] | several | - | - | -
r_0802_2_fwd_complex_formation | KLMA 50012 folding [mitochondrion] -> r 0802 2 fwd complex [cytoplasm] | several | - | - | -
r_0802_2_rvs_complex_formation | KLMA 50012 folding [mitochondrion] -> r 0802 2 rvs complex [cytoplasm] | several | - | - | -
r_0802_3_fwd_complex_formation | KLMA 40404 folding [mitochondrion] -> r 0802 3 fwd complex [cytoplasm] | several | - | - | -
r_0802_3_rvs_complex_formation | KLMA 40404 folding [mitochondrion] -> r 0802 3 rvs complex [cytoplasm] | several | - | - | -
r_0803_1_fwd_complex_formation | KLMA 20673 folding [nucleus] -> r 0803 1 fwd complex [cytoplasm] | several | - | - | -
r_0803_1_rvs_complex_formation | KLMA 20673 folding [nucleus] -> r 0803 1 rvs complex [cytoplasm] | several | - | - | -
r_0803_2_fwd_complex_formation | KLMA 50012 folding [mitochondrion] -> r 0803 2 fwd complex [cytoplasm] | several | - | - | -
r_0803_2_rvs_complex_formation | KLMA 50012 folding [mitochondrion] -> r 0803 2 rvs complex [cytoplasm] | several | - | - | -
r_0803_3_fwd_complex_formation | KLMA 40404 folding [mitochondrion] -> r 0803 3 fwd complex [cytoplasm] | several | - | - | -
r_0803_3_rvs_complex_formation | KLMA 40404 folding [mitochondrion] -> r 0803 3 rvs complex [cytoplasm] | several | - | - | -
r_0804_1_fwd_complex_formation | KLMA 20673 folding [nucleus] -> r 0804 1 fwd complex [cytoplasm] | several | - | - | -
r_0804_1_rvs_complex_formation | KLMA 20673 folding [nucleus] -> r 0804 1 rvs complex [cytoplasm] | several | - | - | -
r_0804_2_fwd_complex_formation | KLMA 50012 folding [mitochondrion] -> r 0804 2 fwd complex [cytoplasm] | several | - | - | -
r_0804_2_rvs_complex_formation | KLMA 50012 folding [mitochondrion] -> r 0804 2 rvs complex [cytoplasm] | several | - | - | -
r_0804_3_fwd_complex_formation | KLMA 40404 folding [mitochondrion] -> r 0804 3 fwd complex [cytoplasm] | several | - | - | -

Subsystem: Transport